Path2Models BMID000000141791: Chloroalkane and chloroalkene degradation
Organism: Burkholderia ambifaria (strain ATCC BAA-244 / AMMD)
11 reactions and 27 genes.
The model assigns no subsystems; reactions are grouped by the KEGG pathway of their KEGG reaction, so a group may be only a fragment of its pathway. Arrows are two-way because the pipeline did not curate directions.

1. Chloroacetic acid halidohydrolase, EC 3.8.1.10, 3.8.1.2, 3.8.1.3, 3.8.1.9
   H(+) + glycolate + Cl(-) <-> chloroacetate + H2O  (intracellular)
   Genes: Bamb_3012 or Bamb_0420 or Bamb_2083 or Bamb_3446 or Bamb_6423 or MetaCyc_GH48_6434_MONOMER or MetaCyc_GH48_6506_MONOMER or MetaCyc_GH48_3517_MONOMER or MetaCyc_GH48_2131_MONOMER

2. Chloroacetaldehyde:NAD+ oxidoreductase, EC 1.2.1.-, 1.2.1.3
   2 H(+) + NADH(2-) + chloroacetate <-> chloroacetaldehyde + H2O + NAD(+)  (intracellular)
   Genes: Bamb_0124 or Bamb_2463 or Bamb_3193 or Bamb_4323 or Bamb_4630 or Bamb_6411

3. 2-chloroethanol:cytochrome c oxidoreductase, EC 1.1.2.8
   2 H(+) + chloroacetaldehyde + 2 ferrocytochrome c <-> 2 ferricytochrome c + 2-chloroethanol  (intracellular)
   Genes: Bamb_6162

4. 2-chloroethanol:cytochrome c oxidoreductase, EC 1.1.2.7
   2 H(+) + 2 a reduced cytochrome cL + chloroacetaldehyde <-> 2-chloroethanol + 2 Cytochrome cL  (intracellular)
   Genes: Bamb_6162

5. trans-3-Chloro-2-propene-1-ol:NAD+ oxidoreductase, EC 1.1.1.1
   H(+) + NADH(2-) + trans-3-Chloroallyl aldehyde <-> 3-chloroprop-2-en-1-ol + NAD(+)  (intracellular)
   Genes: Bamb_3412 or Bamb_3811 or Bamb_3870 or Bamb_6311

6. cis-3-chloro-2-propene-1-ol:NAD+ oxidoreductase, EC 1.1.1.1
   H(+) + NADH(2-) + cis-3-Chloroallyl aldehyde <-> cis-3-chloroprop-2-en-1-ol + NAD(+)  (intracellular)
   Genes: Bamb_3412 or Bamb_3811 or Bamb_3870 or Bamb_6311

7. Formaldehyde:NAD+ oxidoreductase, EC 1.2.1.22, 1.2.1.24, 1.2.1.3, 1.2.1.32, 1.2.1.46, 1.5.1.12
   H2O + formaldehyde + NAD(+) <-> 2 H(+) + NADH(2-) + formate  (intracellular)
   Genes: Bamb_4502

8. toluene dioxygenase, EC 1.14.12.11
   5 H(+) + 2 formate + 3 Cl(-) + NAD(+) <-> H(+) + NADH(2-) + trichloroethene + 2 H2O + dioxygen  (intracellular)
   Genes: Bamb_2733 or Bamb_2734 or Bamb_4093 or Bamb_4105 or Bamb_5504 or Bamb_5505

9. toluene dioxygenase, EC 1.14.12.11
   4 H(+) + 3 Cl(-) + glyoxylate + NAD(+) <-> H(+) + NADH(2-) + trichloroethene + H2O + dioxygen  (intracellular)
   Genes: Bamb_2733 or Bamb_2734 or Bamb_4093 or Bamb_4105 or Bamb_5504 or Bamb_5505

10. R05237, EC 1.2.1.3
   H2O + trans-3-Chloroallyl aldehyde <-> 2 H(+) + 3-chloroacrylate  (intracellular)
   Genes: Bamb_0124 or Bamb_2463 or Bamb_3193 or Bamb_4323 or Bamb_4630 or Bamb_6411

11. R05238, EC 1.2.1.3
   H2O + cis-3-Chloroallyl aldehyde <-> 2 H(+) + cis-3-Chloroacrylic acid  (intracellular)
   Genes: Bamb_0124 or Bamb_2463 or Bamb_3193 or Bamb_4323 or Bamb_4630 or Bamb_6411

Genes: Bamb_3012, Bamb_0420, Bamb_2083, Bamb_3446, Bamb_6423, MetaCyc_GH48_6434_MONOMER, MetaCyc_GH48_6506_MONOMER, MetaCyc_GH48_3517_MONOMER, MetaCyc_GH48_2131_MONOMER, Bamb_3412, Bamb_3811, Bamb_3870, Bamb_6311, Bamb_0124, Bamb_2463, Bamb_3193, Bamb_4323, Bamb_4630, Bamb_6411, Bamb_4502, Bamb_6162, Bamb_2733, Bamb_2734, Bamb_4093, Bamb_4105, Bamb_5504, Bamb_5505